One subsystem of 38323.36 (emmamglass/PATHGENN), a genome-scale metabolic model of Bartonella henselae: 6 reactions and 7 genes.
The model file names no subsystems; reactions are grouped by the subsystem or pathway that their identifiers have in BiGG, VMH, KEGG or MetaCyc, so a group may be only a fragment of its pathway.
Identifiers like bhe:BH04840 are KEGG genes, often of other species, which seem to stand in for this genome's matching genes.

reaction | equation | compartment | EC | gene rule | PMID
Cytosol Aminopeptidase | R-S-Cysteinylglycine + H2O ⇌ Glycine + R-S-Alanine | cytosol | 3.4.11.1, 3.4.11.2, 3.4.11.23 | bhe:BH04840 or bhe:BH02040 | -
L-cysteinylglycine dipeptidase | Cys-Gly + H2O ⇌ L-Cysteine + Glycine | cytosol | 3.4.11.1, 3.4.11.2, 3.4.11.23 | bhe:BH04840 or bhe:BH02040 | -
Glutathione Synthase | ATP + Glycine + gamma-Glutamylcysteine → ADP + Phosphate + GSH + H+ | cytosol | 6.3.2.3 | bhe:BH02420 | -
Glutathione Reductase (Nadph) | Oxidized glutathione + NADPH + H+ ⇌ NADP + 2 GSH | cytosol | 1.6.4.2, 1.8.1.7 | bhe:BH06430 | -
Gamma-Glutamylcysteine Synthetase | ATP + L-Glutamate + L-Cysteine → gamma-Glutamylcysteine + ADP + Phosphate + H+ | cytosol | 6.3.2.2 | bhn:PRJBM_00403 | -
Isocitrate Dehydrogenase (Nadp+) | NADP + Isocitrate → NADPH + CO2 + 2-Oxoglutarate | cytosol | 1.1.1.42 | btr:BT_2082 or bhe:BH10050 | -

Subsystem: Glutathione metabolism